P1_A3 (Mvgnu/glyclact): Transport of unknown mechanism
Organism: an organism or community that the file does not name
5 reactions.
The model file names no subsystems; reactions are grouped by the subsystem or pathway that their identifiers have in BiGG, VMH, KEGG or MetaCyc, so a group may be only a fragment of its pathway.

1. DH23t
   2,3-Dihydroxybenzoate [cytosol] + H+ [cytosol] -> 2,3-dihydroxybenzoate [extracellular space]

Boundary reactions, extracellular space, leaves the system: Acetamide; 2-Aminoethylphosphonate.

Boundary reactions, cytosol, both ways: Biotin.

Boundary reactions, cytosol, leaves the system: Isobutanol.